Model Exported from COBRA Toolbox (Chao-NNU/Pan-genome-sacle-metabolic-model-of-Aspergillus): genome-scale metabolic model of Aspergillus fumigatus
File Aspergillus_fumigatus_NRZ-2018-281.xml in the GitHub repository Chao-NNU/Pan-genome-sacle-metabolic-model-of-Aspergillus.

The model has 1817 reactions, 1417 metabolites and 545 genes. Metabolites by compartment: cytosol 675, mitochondrion 268, extracellular 226, peroxisome 163, endoplasmic reticulum 67, lipid particle 14, nucleus 4.
The model file names no subsystems; reactions are grouped by the subsystem or pathway that their identifiers have in BiGG, VMH, KEGG or MetaCyc, so a group may be only a fragment of its pathway.

Subsystems (reactions, genes):
- Reactions with no subsystem: 1226, 537
- Transport: 364, 12
- Exchange and demand reactions: 227, 0

Biomass reaction BIOMASS - artificial: 0.253 (1->3)-beta-D-glucan 1 g [cytosol] + 0.048 ash 1 g [cytosol] + 60 ATP(4-) [cytosol] + 0.0001 biotinate [cytosol] + 0.01 chitin 1 g [cytosol] + 0.0001 coenzyme A(4-) [cytosol] + 0.005 DNA 1 g [cytosol] + 0.0001 ferricytochrome c [cytosol] + 0.0001 ferrocytochrome c [cytosol] + 0.1 glycogen 1 g [cytosol] + 60 water [cytosol] + 0.07 mannan 1 g [cytosol] + 0.04 phospholipid 1 g [cytosol] + 0.4 protein [cytosol] + 0.0001 ubiquinone-6 [mitochondrion] + 0.0001 retinoate [cytosol] + 0.0001 riboflavin(1-) [cytosol] + 0.058 RNA 1 g [cytosol] + 0.001 sterol [endoplasmic reticulum] + 0.0001 (6S)-5,6,7,8-tetrahydrofolate [cytosol] + 0.0001 thiamine(+) triphosphate(4-) [cytosol] + 0.015 Trehalose 1 g [cytosol] => 60 ADP(3-) [cytosol] + biomass 1 gDCW [cytosol] + 60 H+ [cytosol] + 60 hydrogenphosphate [cytosol]